Cardiolipin Biosynthesis CL(a-13:0/a-13:0/i-14:0/22:0) (SMP0350255)

Organism: Homo sapiens
Category: Metabolite Pathway / Metabolic

Description:
Cardiolipin (CL) is an important component of the inner mitochondrial membrane where it constitutes about 20% of the total lipid composition. It is essential for the optimal function of numerous enzymes that are involved in mitochondrial energy metabolism (Wikipedia). Cardiolipin biosynthesis occurs mainly in the mitochondria, but there also exists an alternative synthesis route for CDP-diacylglycerol that takes place in the endoplasmic reticulum. This second route may supplement this pathway. All membrane-localized enzymes are coloured dark green in the image. First, dihydroxyacetone phosphate (or glycerone phosphate) from glycolysis is used by the cytosolic enzyme glycerol-3-phosphate dehydrogenase [NAD(+)] to synthesize sn-glycerol 3-phosphate. Second, the mitochondrial outer membrane enzyme glycerol-3-phosphate acyltransferase esterifies an acyl-group to the sn-1 position of sn-glycerol 3-phosphate to form 1-acyl-sn-glycerol 3-phosphate (lysophosphatidic acid or LPA). Third, the enzyme 1-acyl-sn-glycerol-3-phosphate acyltransferase converts LPA into phosphatidic acid (PA or 1,2-diacyl-sn-glycerol 3-phosphate) by esterifying an acyl-group to the sn-2 position of the glycerol backbone. PA is then transferred to the inner mitochondrial membrane to continue cardiolipin synthesis. Fourth, magnesium-dependent phosphatidate cytidylyltransferase catalyzes the conversion of PA into CDP-diacylglycerol. Fifth, CDP-diacylglycerol--glycerol-3-phosphate 3-phosphatidyltransferase synthesizes phosphatidylglycerophosphate (PGP). Sixth, phosphatidylglycerophosphatase and protein-tyrosine phosphatase dephosphorylates PGP to form phosphatidylglycerol (PG). Last, cardiolipin synthase catalyzes the synthesis of cardiolipin by transferring a phosphatidyl group from a second CDP-diacylglycerol to PG. It requires a divalent metal cation cofactor.

Reactions among these elements:
1. Dihydroxyacetone phosphate + NADH => Glycerol 3-phosphate + NAD; catalyst: Glycerol-3-phosphate dehydrogenase [NAD(+)], cytoplasmic (GPD1)
2. Anteisotridecanoyl-CoA + Glycerol 3-phosphate => Coenzyme A + LysoPA(a-13:0/0:0); catalyst: Glycerol-3-phosphate acyltransferase (GPAM)
3. LysoPA(a-13:0/0:0) + Anteisotridecanoyl-CoA => PA(a-13:0/a-13:0) + Coenzyme A; catalyst: 1-Acyl-sn-glycerol-3-phosphate acyltransferase epsilon (AGPAT5)
4. Cytidine triphosphate + PA(a-13:0/a-13:0) => Pyrophosphate + CDP-DG(a-13:0/a-13:0); catalyst: Phosphatidate cytidylyltransferase 2 (CDS2)
5. CDP-DG(a-13:0/a-13:0) + Glycerol 3-phosphate => PGP(a-13:0/a-13:0) + Cytidine monophosphate; catalyst: CDP-diacylglycerol--glycerol-3-phosphate 3-phosphatidyltransferase, mitochondrial (PGS1)

Proteins:
Glycerol-3-phosphate dehydrogenase [NAD(+)], cytoplasmic (GPD1, P21695); 1-Acyl-sn-glycerol-3-phosphate acyltransferase epsilon (AGPAT5, Q9NUQ2); Phosphatidate cytidylyltransferase 2 (CDS2, O95674); CDP-diacylglycerol--glycerol-3-phosphate 3-phosphatidyltransferase, mitochondrial (PGS1, Q32NB8); Phosphatidylglycerophosphatase and protein-tyrosine phosphatase 1 (PTPMT1, Q8WUK0); Cardiolipin synthase (CRLS1, Q9UJA2); Glycerol-3-phosphate acyltransferase

Genes in the diagram:
GPAM

Metabolites:
Anteisotridecanoyl-CoA; CDP-DG(a-13:0/a-13:0); Coenzyme A; Cytidine monophosphate; Cytidine triphosphate; Dihydroxyacetone phosphate; Glycerol 3-phosphate; Hydrogen Ion; LysoPA(a-13:0/0:0); NAD; NADH; PA(a-13:0/a-13:0); PG(16:0/16:0); PGP(a-13:0/a-13:0); Phosphate; Pyrophosphate; Water

References:
PMID 16678169, PMID 21173190, PMID 22409430, PMID 18238778, PMID 16460752, PMID 24549054, PMID 7772607, PMID 14702039, PMID 17974005